Cardiolipin Biosynthesis CL(16:1(9Z)/18:3(9Z,12Z,15Z)/18:3(9Z,12Z,15Z)/22:1(13Z)) (SMP0098965, PW099988)

Organism: Drosophila melanogaster
Category: Metabolite Pathway / Metabolic

Summary:
Cardiolipin (CL) is an important component of the inner mitochondrial membrane where it constitutes about 20% of the total lipid composition. It is essential for the optimal function of numerous enzymes that are involved in mitochondrial energy metabolism (Wikipedia). Cardiolipin biosynthesis occurs mainly in the mitochondria, but there also exists an alternative synthesis route for CDP-diacylglycerol that takes place in the endoplasmic reticulum. This second route may supplement this pathway. All membrane-localized enzymes are coloured dark green in the image. First, dihydroxyacetone phosphate (or glycerone phosphate) from glycolysis is used by the cytosolic enzyme glycerol-3-phosphate dehydrogenase [NAD(+)] to synthesize sn-glycerol 3-phosphate. Second, the mitochondrial outer membrane enzyme glycerol-3-phosphate acyltransferase esterifies an acyl-group to the sn-1 position of sn-glycerol 3-phosphate to form 1-acyl-sn-glycerol 3-phosphate (lysophosphatidic acid or LPA). Third, the enzyme 1-acyl-sn-glycerol-3-phosphate acyltransferase converts LPA into phosphatidic acid (PA or 1,2-diacyl-sn-glycerol 3-phosphate) by esterifying an acyl-group to the sn-2 position of the glycerol backbone. PA is then transferred to the inner mitochondrial membrane to continue cardiolipin synthesis. Fourth, magnesium-dependent phosphatidate cytidylyltransferase catalyzes the conversion of PA into CDP-diacylglycerol. Fifth, CDP-diacylglycerol--glycerol-3-phosphate 3-phosphatidyltransferase synthesizes phosphatidylglycerophosphate (PGP). Sixth, phosphatidylglycerophosphatase and protein-tyrosine phosphatase dephosphorylates PGP to form phosphatidylglycerol (PG). Last, cardiolipin synthase catalyzes the synthesis of cardiolipin by transferring a phosphatidyl group from a second CDP-diacylglycerol to PG. It requires a divalent metal cation cofactor.

Reactions:
1. NADH + Dihydroxyacetone phosphate + Hydrogen Ion => NAD + Glycerol 3-phosphate; catalysed by Glycerol-3-phosphate dehydrogenase [NAD(+)], cytoplasmic (Gpdh)
2. Palmitoleyl-CoA + Glycerol 3-phosphate => Coenzyme A + LPA(16:1(9Z)/0:0); catalysed by BcDNA.GH07066 (mino)
3. LPA(16:1(9Z)/0:0) + alpha-Linolenoyl-CoA => Coenzyme A + PA(16:1(9Z)/18:3(9Z,12Z,15Z)); catalysed by 1-acyl-sn-glycerol-3-phosphate acyltransferase (Agpat1)
4. Transport: PA(16:1(9Z)/18:3(9Z,12Z,15Z)) [Mitochondrial Outer Membrane] => PA(16:1(9Z)/18:3(9Z,12Z,15Z)) [Mitochondrial Inner Membrane]
5. PA(16:1(9Z)/18:3(9Z,12Z,15Z)) + Cytidine triphosphate => CDP-DG(16:1(9Z)/18:3(9Z,12Z,15Z)) + Pyrophosphate; catalysed by Phosphatidate cytidylyltransferase (CdsA-RA); EC 2.7.7.41
6. CDP-DG(16:1(9Z)/18:3(9Z,12Z,15Z)) + Glycerol 3-phosphate => Cytidine monophosphate + PGP(16:1(9Z)/18:3(9Z,12Z,15Z)); catalysed by CDP-diacylglycerol--glycerol-3-phosphate 3-phosphatidyltransferase (PL D); EC 2.7.8.5
7. Water + PGP(16:1(9Z)/18:3(9Z,12Z,15Z)) => PG(16:1(9Z)/18:3(9Z,12Z,15Z)) + Phosphate; catalysed by Phosphatidylglycerophosphatase and protein-tyrosine phosphatase 1 (PTPMT1)
8. CDP-DG(18:3(9Z,12Z,15Z)/22:1(13Z)) + PG(16:1(9Z)/18:3(9Z,12Z,15Z)) => Cytidine monophosphate + CL(16:1(9Z)/18:3(9Z,12Z,15Z)/18:3(9Z,12Z,15Z)/22:1(13Z)); catalysed by Probable cardiolipin synthase (CMP-forming) (CLS)

Linked pathways:
Glycolysis via Dihydroxyacetone phosphate

Proteins:
Phosphatidate cytidylyltransferase (CdsA-RA, B6IDT4); BcDNA.GH07066 (mino, Q9Y137); 1-acyl-sn-glycerol-3-phosphate acyltransferase (Agpat1, Q9VYJ4); Glycerol-3-phosphate dehydrogenase [NAD(+)], cytoplasmic (Gpdh, Q9VML0); CDP-diacylglycerol--glycerol-3-phosphate 3-phosphatidyltransferase (PL D, Q9VE36); Phosphatidylglycerophosphatase and protein-tyrosine phosphatase 1 (PTPMT1, Q9VCI6); Probable cardiolipin synthase (CMP-forming) (CLS, Q9VBN4)

Metabolites:
CDP-DG(16:1(9Z)/18:3(9Z,12Z,15Z)); CDP-DG(18:3(9Z,12Z,15Z)/22:1(13Z)); CL(16:1(9Z)/18:3(9Z,12Z,15Z)/18:3(9Z,12Z,15Z)/22:1(13Z)); Coenzyme A; Cytidine monophosphate; Cytidine triphosphate; Dihydroxyacetone phosphate; Glycerol 3-phosphate; Hydrogen Ion; LPA(16:1(9Z)/0:0); NAD; NADH; PA(16:1(9Z)/18:3(9Z,12Z,15Z)); PG(16:1(9Z)/18:3(9Z,12Z,15Z)); PGP(16:1(9Z)/18:3(9Z,12Z,15Z)); Palmitoleyl-CoA; Phosphate; Pyrophosphate; Water; alpha-Linolenoyl-CoA

References:
PMID 21676256, PMID 22409430, PMID 21985965, PMID 10731132, PMID 12537568, PMID 12537572